Terpenoid backbone biosynthesis in Escherichia coli KTE203
Subsystem of AGORA2 Escherichia coli KTE203, a genome-scale metabolic model of Escherichia coli KTE203, version 2.01. It holds 20 reactions and 16 genes.

1. 1-deoxy-D-xylulose 5-phosphate synthase, EC 4.1.3.37
   Glyceraldehyde 3-phosphate + proton + Pyruvate => Carbon dioxide + 1-deoxy-D-xylulose 5-phosphate  (cytosol)
   Genes: 1181749.3.1634.peg

2. 1-deoxy-D-xylulose reductoisomerase, reversible, EC 1.1.1.267
   1-deoxy-D-xylulose 5-phosphate + proton + Nicotinamide adenine dinucleotide phosphate - reduced <=> 2-C-methyl-D-erythritol 4-phosphate + Nicotinamide adenine dinucleotide phosphate  (cytosol)
   Genes: A15G_RS15365 or WP_000811923.1

3. 2-C-methyl-D-erythritol 4-phosphate cytidylyltransferase, EC 2.7.7.60
   2-C-methyl-D-erythritol 4-phosphate + CTP + proton => 4-(cytidine 5-diphospho)-2-C-methyl-D-erythritol + Diphosphate  (cytosol)
   Genes: A15G_RS03160 or WP_001616381.1

4. 4-(cytidine 5-diphospho)-2-C-methyl-D-erythritol kinase, EC 2.7.1.148
   4-(cytidine 5-diphospho)-2-C-methyl-D-erythritol + ATP => 2-phospho-4-(cytidine 5-diphospho)-2-C-methyl-D-erythritol + ADP + proton  (cytosol)
   Genes: A15G_RS10350

5. 2-C-methyl-D-erythritol 2,4-cyclodiphosphate synthase, EC 4.6.1.12
   2-phospho-4-(cytidine 5-diphospho)-2-C-methyl-D-erythritol => 2-C-methyl-D-erythritol 2,4-cyclodiphosphate + CMP  (cytosol)
   Genes: WP_001219242.1 or A15G_RS03165

6. 2C-methyl-D-erythritol 2,4 cyclodiphosphate dehydratase, EC 1.17.7.1
   2-C-methyl-D-erythritol 2,4-cyclodiphosphate + Nicotinamide adenine dinucleotide - reduced => 1-hydroxy-2-methyl-2-(E)-butenyl 4-diphosphate + Water + Nicotinamide adenine dinucleotide  (cytosol)
   Genes: A15G_RS04175

7. 1-hydroxy-2-methyl-2-(E)-butenyl 4-diphosphate reductase (dmpp), EC 1.17.1.2
   1-hydroxy-2-methyl-2-(E)-butenyl 4-diphosphate + proton + Nicotinamide adenine dinucleotide - reduced => Dimethylallyl diphosphate + Water + Nicotinamide adenine dinucleotide  (cytosol)
   Genes: WP_001166405.1 or A15G_RS16055

8. Dimethylallyl-diphosphate:aspulvinone-E dimethylallyltransferase
   Aspulvinone E + 2 Dimethylallyl diphosphate <=> Aspulvinone H + 2 Diphosphate  (cytosol)
   Genes: A15G_RS17850

9. 4-hydroxy-3-methylbut-2-enyl diphosphate reductase (NADP), reversible, EC 1.17.1.2
   1-hydroxy-2-methyl-2-(E)-butenyl 4-diphosphate + proton + Nicotinamide adenine dinucleotide phosphate - reduced <=> Dimethylallyl diphosphate + Water + Nicotinamide adenine dinucleotide phosphate  (cytosol)
   Genes: WP_001166405.1 or A15G_RS16055

10. dimethylallyl-diphosphate:leachianone-G 2-dimethylallyltransferase
   Dimethylallyl diphosphate + Leachianone G <=> Diphosphate + Sophoraflavanone G  (cytosol)
   Genes: A15G_RS17225

11. dimethylallyl-diphosphate:naringenin 8-dimethylallyltransferase
   Dimethylallyl diphosphate + Naringenin <=> Flavaprenin + Diphosphate  (cytosol)
   Genes: A15G_RS18440

12. 1-hydroxy-2-methyl-2-(E)-butenyl 4-diphosphate reductase (ipdp), EC 1.17.1.2
   1-hydroxy-2-methyl-2-(E)-butenyl 4-diphosphate + proton + Nicotinamide adenine dinucleotide - reduced => Water + Isopentenyl diphosphate + Nicotinamide adenine dinucleotide  (cytosol)
   Genes: A15G_RS16055 or WP_001166405.1

13. geranylgeranyltranstransferase, EC 2.5.1.81
   2-trans,6-trans,10-trans-geranylgeranyl diphosphate(3-) + Isopentenyl diphosphate => all-trans-Pentaprenyl diphosphate + Diphosphate  (cytosol)
   Genes: A15G_RS00895

14. trans-pentaprenyltranstransferase, EC 2.5.1.90
   Isopentenyl diphosphate + all-trans-Pentaprenyl diphosphate => all-trans-Hexaprenyl diphosphate + Diphosphate  (cytosol)
   Genes: A15G_RS00895

15. trans-hexaprenyltranstransferase, EC 2.5.1.30
   all-trans-Hexaprenyl diphosphate + Isopentenyl diphosphate => all-trans-Heptaprenyl diphosphate + Diphosphate  (cytosol)
   Genes: A15G_RS00895

16. all-trans-Heptaprenyltransferase, EC 2.5.1.90
   all-trans-Heptaprenyl diphosphate + Isopentenyl diphosphate => all-trans-Octaprenyl diphosphate + Diphosphate  (cytosol)
   Genes: A15G_RS00895

17. prenyl transferase, EC 2.5.1.30
   Farnesyl diphosphate + 4 Isopentenyl diphosphate => all-trans-Heptaprenyl diphosphate + 4 Diphosphate  (cytosol)

18. isopentenyl-diphosphateNAD(P)+ oxidoreductase, EC 1.17.1.2
   1-hydroxy-2-methyl-2-(E)-butenyl 4-diphosphate + proton + Nicotinamide adenine dinucleotide phosphate - reduced => Water + Isopentenyl diphosphate + Nicotinamide adenine dinucleotide phosphate  (cytosol)
   Genes: WP_001166405.1 or A15G_RS16055

19. S-prenyl-L-cysteine:oxygen oxidoreductase
   Water + O2 + Prenyl-L-cysteine => L-cysteine + Hydrogen peroxide + Prenal  (cytosol)
   Genes: WP_001447411.1

20. solanesyl-diphosphate:4-hydroxybenzoate nonaprenyltransferase
   4-hydroxybenzoate + all-trans-Nonaprenyl diphosphate; solanesyl diphosphate <=> Nonaprenyl-4-hydroxybenzoate + Diphosphate  (cytosol)
   Genes: A15G_RS17850